# Aminobenzoate degradation - Verrucosispora sp. TAA-831
KEGG pathway vet00627
Organism: Verrucosispora sp. TAA-831 (Prokaryotes > Bacteria > Actinomycetota > Micromonospora)
The steps and any description are KEGG's general ones. This genome's genes are matched to them by orthology.
Only part of this genome's gene assignments is listed here.
Class: Metabolism > Xenobiotics biodegradation and metabolism

[Reactions]
* 4-Hydroxybenzaldehyde => 4-Hydroxybenzoate. 4-Hydroxybenzaldehyde + NAD+ + H2O <=> 4-Hydroxybenzoate + NADH + H+ (R01293, EC 1.2.1.28). Catalysed by benzaldehyde dehydrogenase (NAD): ACQVFL_19930.
* Benzaldehyde => Benzoate. Benzaldehyde + NAD+ + H2O <=> Benzoate + NADH + H+ (R01419, EC 1.2.1.28). Catalysed by benzaldehyde dehydrogenase (NAD): ACQVFL_19930.
* Benzamide => Benzoate. Benzamide + H2O <=> Benzoate + Ammonia (R05590, EC 3.5.1.4). Catalysed by amidase: ACQVFL_04575, ACQVFL_24125.
